One subsystem of ST32113_grampos_2022gapclosed (jeremymchacon/comets_protocols), a genome-scale metabolic model of an organism or community that the file does not name: 6 reactions and 12 genes.
The model file names no subsystems; reactions are grouped by the subsystem or pathway that their identifiers have in BiGG, VMH, KEGG or MetaCyc, so a group may be only a fragment of its pathway.

1. BMNMSHS
   Mycothiol (reduced) + Bimane → 2 H+ + Bimane conjugated mycothiol (mtb)  (cytosol)

2. Cys-1D-myo-inositol 2-deoxy-D-glucopyranoside synthase
   ATP + L-Cysteine + 1D-myo-inositol 2-deoxy-D-glucopyranoside → AMP + 2 H+ + Diphosphate + Cys-1D-myo-inositol 2-deoxy-D-glucopyranoside  (cytosol)
   Genes: ST2845496166

3. CYTBD2
   2 H+ [cytosol] + Menaquinol 8 [cytosol] + 0.5 O2 [cytosol] → H2O [cytosol] + Menaquinone 8 [cytosol] + 2 H+ [extracellular space]
   Genes: G_ST2845493471 and ST2845493472 and ST2845493473 and ST2845494283

4. Formyl coa hydrolase, EC 3.1.2.10
   Formyl-CoA + H2O → CoA + Formate + H+  (cytosol)
   Genes: ST2845494169

5. Peroxidase (multiple substrates), EC 1.11.1.7
   Hydrogen peroxide + Methanol → Formaldehyde + 2 H2O  (cytosol)
   Genes: ST2845491954

6. Aldehyde dehydrogenase  formaldehyde  NAD, EC 1.2.1.46
   Formaldehyde + H2O + NAD+ → Formate + 2 H+ + NADH  (cytosol)
   Genes: G_ST2845491613 or ST2845492586 or ST2845493081 or ST2845494817 or ST2845496340

Genes: G_ST2845491613, ST2845492586, ST2845493081, ST2845494817, ST2845496340, ST2845496166, G_ST2845493471, ST2845493472, ST2845493473, ST2845494283, ST2845494169, ST2845491954

Subsystem: Redox Metabolism